NbombycisCQ1 (maureencarey/paradigm): Cofactor and Prosthetic Group Biosynthesis
Organism: an organism or community that the file does not name
27 reactions and 20 genes.
The model file names no subsystems; reactions are grouped by the subsystem or pathway that their identifiers have in BiGG, VMH, KEGG or MetaCyc, so a group may be only a fragment of its pathway.

1. Erythrose 4-phosphate dehydrogenase, EC 1.2.1.72
   D-Erythrose 4-phosphate + H2O + NAD+ -> 4-Phospho-D-erythronate + 2 H+ + NADH  (cytosol)
   Genes: NBO_1042g0001-t26_1-p1 or NBO_34g0016-t26_1-p1
   Rhea 12058, 12059; KEGG R01825; MetaNetX MNXR97842

2. Glutamyl-tRNA synthetase, EC 6.1.1.24, 6.1.1.17
   ATP + L-Glutamate + TRNA (Glu) -> AMP + L-Glutamyl-tRNA(Glu) + Diphosphate  (cytosol)
   Genes: NBO_262g0001-t26_1-p1 or NBO_569g0003-t26_1-p1
   KEGG R05578; MetaNetX MNXR100295

3. Glutathione oxidoreductase, EC 1.8.1.7
   Oxidized glutathione + H+ + NADPH -> 2 Reduced glutathione + NADP+  (cytosol)
   Genes: NBO_3g0003-t26_1-p1
   Rhea 11740, 11743; KEGG R00115; MetaNetX MNXR100098

4. Molybdopterin synthase sulfurylase
   ATP + H+ + MoaD Protein with carboxylate -> MoaD Protein with bound AMP + Diphosphate  (cytosol)
   Genes: NBO_58g0002-t26_1-p1 or NBO_58g0017-t26_1-p1
   MetaNetX MNXR101736

5. MoaD sulfuration (nadh, assumed)
   IscS with bound sulfur + MoaD Protein with bound AMP + NADH -> AMP + IscS sulfur acceptor protein + MoaD Protein with thiocarboxylate + NAD+  (cytosol)
   Genes: NBO_559g0005-t26_1-p1
   MetaNetX MNXR101682

6. ISC Cysteine desulfuration
   L-Cysteine + IscS sulfur acceptor protein -> L-Alanine + IscS with bound sulfur  (cytosol)
   Genes: NBO_559g0005-t26_1-p1
   MetaNetX MNXR100790

7. 8-amino-7-oxononanoate synthase, EC 2.3.1.47
   L-Alanine + H+ + Pimeloyl-CoA -> 8-Amino-7-oxononanoate + CO2 + CoA  (cytosol)
   Genes: NBO_111g0002-t26_1-p1 or NBO_926g0004-t26_1-p1
   Rhea 20712, 20713; KEGG R03210; MetaNetX MNXR95854

8. ISC [2Fe-2S] Synthesis
   FADH2 + 2 Fe2+ + 2 IscS with bound sulfur + IscU scaffold protein -> FAD + 6 H+ + 2 IscS sulfur acceptor protein + IscU with bound [2Fe-2S] cluster  (cytosol)
   Genes: (NBO_378g0009-t26_1-p1 and NBO_559g0005-t26_1-p1) or NBO_378g0009-t26_1-p1 or NBO_559g0005-t26_1-p1
   MetaNetX MNXR100767

9. ISC [2Fe-2S] Synthesis II
   FADH2 + 2 Fe2+ + 2 IscS with bound sulfur + IscU with bound [2Fe-2S] cluster -> FAD + 6 H+ + 2 IscS sulfur acceptor protein + IscU with two bound [2Fe-2S] clusters  (cytosol)
   Genes: (NBO_378g0009-t26_1-p1 and NBO_559g0005-t26_1-p1) or NBO_378g0009-t26_1-p1 or NBO_559g0005-t26_1-p1
   MetaNetX MNXR100768

10. ISC [4Fe-4S] Reduction
   FADH2 + 2 H+ + IscU with two bound [2Fe-2S] clusters -> FAD + IscU with bound [4Fe-4S] cluster  (cytosol)
   Genes: NBO_378g0009-t26_1-p1
   MetaNetX MNXR100770

11. ISC [4Fe-4S] Transfer
   4 H+ + IscU with bound [4Fe-4S] cluster -> [4Fe-4S] iron-sulfur cluster + IscU scaffold protein  (cytosol)
   Genes: NBO_378g0009-t26_1-p1
   MetaNetX MNXR100771

12. ISC [2Fe-2S] regeneration
   [2Fe-1S] desulfurated iron-sulfur cluster + IscS with bound sulfur + IscU scaffold protein -> 4 H+ + IscS sulfur acceptor protein + IscU with bound [2Fe-2S] cluster  (cytosol)
   Genes: (NBO_378g0009-t26_1-p1 and NBO_559g0005-t26_1-p1) or NBO_378g0009-t26_1-p1 or NBO_559g0005-t26_1-p1
   MetaNetX MNXR100766

13. ISC [2Fe-2S] Transfer
   4 H+ + IscU with bound [2Fe-2S] cluster -> [2Fe-2S] iron-sulfur cluster + IscU scaffold protein  (cytosol)
   Genes: NBO_378g0009-t26_1-p1
   MetaNetX MNXR100769

14. Thiazole phosphate synthesis
   ATP + Dehydroglycine + 1-deoxy-D-xylulose 5-phosphate + H+ + IscS with bound sulfur + NADPH -> 4-Methyl-5-(2-phosphoethyl)-thiazole + AMP + CO2 + 2 H2O + IscS sulfur acceptor protein + NADP+ + Diphosphate  (cytosol)
   Genes: (NBO_559g0005-t26_1-p1 and NBO_673g0001-t26_1-p1) or NBO_559g0005-t26_1-p1 or NBO_673g0001-t26_1-p1
   MetaNetX MNXR104861

15. Pantothenate synthase, EC 6.3.2.1
   Beta-Alanine + ATP + (R)-Pantoate -> AMP + H+ + (R)-Pantothenate + Diphosphate  (cytosol)
   Genes: NBO_554g0002-t26_1-p1
   Rhea 10915, 10912; KEGG R02473; MetaNetX MNXR102345

16. 1-deoxy-D-xylulose 5-phosphate synthase, EC 2.2.1.7
   Glyceraldehyde 3-phosphate + H+ + Pyruvate -> CO2 + 1-deoxy-D-xylulose 5-phosphate  (cytosol)
   Genes: NBO_32g0044-t26_1-p1
   Rhea 12605, 12607; KEGG R05636; MetaNetX MNXR97831

17. Thiazole phosphate synthesis
   ATP + L-Cysteine + 1-deoxy-D-xylulose 5-phosphate + L-Tyrosine -> 4-Hydroxy-benzyl alcohol + 4-Methyl-5-(2-phosphoethyl)-thiazole + L-Alanine + AMP + CO2 + H2O + H+ + Diphosphate  (cytosol)
   Genes: (NBO_208g0001-t26_1-p1 and NBO_208g0002-t26_1-p1) or (NBO_559g0005-t26_1-p1 and NBO_673g0001-t26_1-p1) or NBO_559g0005-t26_1-p1 or NBO_58g0002-t26_1-p1 or NBO_673g0001-t26_1-p1
   MetaNetX MNXR104858

18. Flavin reductase, EC 1.5.1.41, 1.5.1.30
   H+ + NADPH + Riboflavin -> NADP+ + Reduced riboflavin  (cytosol)
   Genes: NBO_423g0001-t26_1-p1
   Rhea 19377, 19380; KEGG R05707; MetaNetX MNXR99601

19. FMN reductase, EC 1.5.1.39, 1.5.1.-, 1.5.1.38
   FMN + H+ + NADPH -> Reduced FMN + NADP+  (cytosol)
   Genes: NBO_423g0001-t26_1-p1
   Rhea 50758, 50757; KEGG R05706; MetaNetX MNXR99597

20. Molybdenum cofactor synthase
   2 H+ + Molybdate + Adenylated molybdopterin -> AMP + Copper + H2O + Molybdenum cofactor  (cytosol)
   Genes: NBO_118g0001-t26_1-p1
   MetaNetX MNXR101692

21. Bis-molybdenum cofactor synthase
   Molybdenum cofactor + Adenylated molybdopterin -> AMP + Bis-molybdenum cofactor + Copper  (cytosol)
   Genes: NBO_118g0001-t26_1-p1
   MetaNetX MNXR96314

22. Tungsten pterin cofactor synthase
   2 H+ + Adenylated molybdopterin + Tungstate -> AMP + Copper + H2O + Tungsten binding cofactor  (cytosol)
   Genes: NBO_118g0001-t26_1-p1
   MetaNetX MNXR105218

23. Tungsten bispterin cofactor synthase
   Adenylated molybdopterin + Tungsten binding cofactor -> AMP + Tungsten bispterin cofactor + Copper  (cytosol)
   Genes: NBO_118g0001-t26_1-p1
   MetaNetX MNXR96358

24. FAD reductase, EC 1.5.1.45, 1.5.1.30
   FAD + H+ + NADPH -> FADH2 + NADP+  (cytosol)
   Genes: NBO_423g0001-t26_1-p1
   Rhea 30152, 30154; KEGG R09520; MetaNetX MNXR99216

25. Gamma-glutamylcysteine synthetase, EC 6.3.2.2
   ATP + L-Cysteine + L-Glutamate -> ADP + Gamma-L-Glutamyl-L-cysteine + H+ + Phosphate  (cytosol)
   Genes: NBO_16g0033-t26_1-p1
   Rhea 13287, 13286; KEGG R00894; MetaNetX MNXR100074

26. Dihydroneopterin triphosphate pyrophosphatase, EC 3.6.1.67
   2-Amino-4-hydroxy-6-(erythro-1,2,3-trihydroxypropyl)dihydropteridine triphosphate + H2O -> Dihydroneopterin monophosphate + H+ + Diphosphate  (cytosol)
   Genes: NBO_6g0029-t26_1-p1
   Rhea 25302, 25304; KEGG R04638; MetaNetX MNXR97680

27. Dihydroneopterin monophosphate dephosphorylase, EC 3.6.1.-
   Dihydroneopterin monophosphate + H2O -> Dihydroneopterin + Phosphate  (cytosol)
   Genes: NBO_6g0029-t26_1-p1
   KEGG R04621; MetaNetX MNXR97679